pentose phosphate pathway (non-oxidative branch) II in Serinicoccus marinus
Subsystem of Serinicoccus-marinus (paromita98/RECONSTRUCTION-OF-GENOME-SCALE-METABOLIC-MODEL), a genome-scale metabolic model of Serinicoccus marinus. It holds 19 reactions and 2 genes.

reaction | equation | compartment | EC | gene rule | PMID
diphosphate:D-fructose-6-phosphate 1-phosphotransferase | PPi + D-fructose-6-phosphate -> Phosphate + H+ + D-fructose-1,6-bisphosphate | cytosol | 2.7.1.90 | NZ_CP043808_1_3138181_3139197 | -
D-fructose-1,6-bisphosphate D-glyceraldehyde-3-phosphate-lyase (glycerone-phosphate-forming) | D-fructose-1,6-bisphosphate <-> Glycerone-phosphate + Glyceraldehyde3-phosphate | cytosol | 4.1.2.13, 4.1.2.7 | - | -
Sedoheptulose 1,7-bisphosphate D-glyceraldehyde-3-phosphate-lyase | Sedoheptulose 1,7-bisphosphate <-> Glycerone-phosphate + D-Erythrose4-phosphate | cytosol | 4.1.2.13, 4.1.2.7 | - | -
D-Fructose 1-phosphate D-glyceraldehyde-3-phosphate-lyase | D-fructose-1-phosphate <-> Glycerone-phosphate + D-Glyceraldehyde | cytosol | 4.1.2.13, 4.1.2.7 | - | -
beta-D-fructose-1,6-bisphosphate D-glyceraldehyde-3-phosphate-lyase (glycerone-phosphate-forming) | 1,6-di-O-phosphonato-beta-D-fructofuranose <-> Glycerone-phosphate + Glyceraldehyde3-phosphate | cytosol | 4.1.2.13, 4.1.2.7 | - | -
D-Fructose 6-phosphate:D-glyceraldehyde-3-phosphate glycolaldehyde transferase | D-fructose-6-phosphate + Glyceraldehyde3-phosphate <-> D-Xylulose5-phosphate + D-Erythrose4-phosphate | cytosol | 2.2.1.1 | NZ_CP043808_1_1768517_1770508 | -
D-Ribulose-5-phosphate 3-epimerase | D-Ribulose5-phosphate <-> D-Xylulose5-phosphate | cytosol | 5.1.3.1 | - | -
Sedoheptulose-7-phosphate:D-glyceraldehyde-3-phosphate glycolaldehyde transferase | Glyceraldehyde3-phosphate + Sedoheptulose7-phosphate <-> ribose-5-phosphate + D-Xylulose5-phosphate | cytosol | 2.2.1.1 | NZ_CP043808_1_1768517_1770508 | -
D-ribose-5-phosphate aldose-ketose-isomerase | ribose-5-phosphate <-> D-Ribulose5-phosphate | cytosol | 5.3.1.6 | - | -
D-ribose-5-phosphate aldose-ketose-isomerase | alpha-D-Ribose 5-phosphate <-> D-Ribulose5-phosphate | cytosol | 5.3.1.6 | - | -
sedoheptulose-7-phosphate:D-glyceraldehyde-3-phosphate glycolaldehydetransferase | ribose-5-phosphate + Aminofructose 6-phosphate <-> Sedoheptulose7-phosphate + Iminoerythrose 4-phosphate | cytosol | 2.2.1.1 | NZ_CP043808_1_1768517_1770508 | -
D-Sedoheptulose-7-phosphate:thiamin diphosphate glycolaldehydetransferase | TPP + Sedoheptulose7-phosphate <-> ribose-5-phosphate + 2-(1,2-Dihydroxyethyl)-TPP | cytosol | 2.2.1.1 | NZ_CP043808_1_1768517_1770508 | -
D-xylulose-5-phosphate:thiamin diphosphate glycolaldehydetransferase | TPP + D-Xylulose5-phosphate <-> Glyceraldehyde3-phosphate + 2-(1,2-Dihydroxyethyl)-TPP | cytosol | 2.2.1.1 | NZ_CP043808_1_1768517_1770508 | -
Sedoheptulose-7-phosphate:D-glyceraldehyde-3-phosphate glycolaldehyde transferase | Glyceraldehyde3-phosphate + Sedoheptulose7-phosphate <-> D-Xylulose5-phosphate + alpha-D-Ribose 5-phosphate | cytosol | 2.2.1.1 | NZ_CP043808_1_1768517_1770508 | -
beta-D-Fructose 6-phosphate:D-glyceraldehyde-3-phosphate glycolaldehyde transferase | Glyceraldehyde3-phosphate + 6-O-phosphonato-beta-D-fructofuranose <-> D-Xylulose5-phosphate + D-Erythrose4-phosphate | cytosol | 2.2.1.1 | NZ_CP043808_1_1768517_1770508 | -
sedoheptulose-7-phosphate:D-glyceraldehyde-3-phosphate glycolaldehydetransferase | Aminofructose 6-phosphate + alpha-D-Ribose 5-phosphate <-> Sedoheptulose7-phosphate + Iminoerythrose 4-phosphate | cytosol | 2.2.1.1 | NZ_CP043808_1_1768517_1770508 | -
D-Sedoheptulose-7-phosphate:thiamin diphosphate glycolaldehydetransferase | TPP + Sedoheptulose7-phosphate <-> 2-(1,2-Dihydroxyethyl)-TPP + alpha-D-Ribose 5-phosphate | cytosol | 2.2.1.1 | NZ_CP043808_1_1768517_1770508 | -
diphosphate:beta-D-fructose-6-phosphate 1-phosphotransferase | PPi + 6-O-phosphonato-beta-D-fructofuranose -> Phosphate + H+ + 1,6-di-O-phosphonato-beta-D-fructofuranose | cytosol | 2.7.1.90 | NZ_CP043808_1_3138181_3139197 | -
Ribulose Phosphate 3 Epimerase | L-ribulose-5-phosphate <-> L-Xylulose 5-phosphate | cytosol | 5.1.3.1 | - | -